Phosphatidylethanolamine Biosynthesis PE(14:0/22:0) (SMP0087479, PW088498)

Organism: Rattus norvegicus
Category: Metabolite Pathway / Metabolic
Propagated by homology from SMP0015076

Summary
Phosphatidylethanolamines (PE) are a class of phospholipids that incorporate a phosphoric acid headgroup into a diacylglycerol backbone. They are the second most abundant phospholipid in eukaryotic cell membranes, and contrary to phosphatidylcholine, it is concentrated with phosphatidylserine in the cell membrane's inner leaflet. In the visualization, all enzymes that are dark green in colour are membrane-localized. The first pathway synthesizes phosphatidylethanolamine from ethanolamine via the Kennedy pathway. First, the cytosol-localized enzyme choline/ethanolamine kinase catalyzes the conversion of choline into phosphocholine. Second, choline-phosphate cytidylyltransferase, localized to the endoplasmic reticulum membrane, catalyzes the conversion of phosphocholine to CDP-choline. Last, choline/ethanolaminephosphotransferase catalyzes phosphatidylcholine biosynthesis from CDP-choline. It requires either magnesium or manganese ions as cofactors. Phosphatidylethanolamine is also synthesized from phosphatidylserine at the mitochondrial inner membrane by phosphatidylserine decarboxylase. Phosphatidylserine, itself, is synthesized using a base-exchange reaction with phosphatidylcholine. This reaction is catalyzed by phosphatidylserine synthase which is located in the endoplasmic reticulum membrane.

Steps
1. L-Serine + PC(14:0/22:0) => Choline + PS(14:0/22:0); enzyme: Phosphatidylserine synthase 1 (Ptdss1); EC 2.7.8.-
2. Transport: PS(14:0/22:0) [Endoplasmic Reticulum Membrane] => PS(14:0/22:0) [Mitochondrial Inner Membrane]
3. PS(14:0/22:0) => Carbon dioxide + PE(14:0/22:0); enzyme: Phosphatidylserine decarboxylase proenzyme, mitochondrial (Pisd)
4. Transport: PE(14:0/22:0) [Endoplasmic Reticulum Membrane] => PE(14:0/22:0) [Mitochondrial Inner Membrane]
5. Ethanolamine + Adenosine triphosphate => Adenosine diphosphate + Hydrogen Ion + O-Phosphoethanolamine; enzyme: Choline/ethanolamine kinase (Chka); EC 2.7.1.82
6. Cytidine triphosphate + O-Phosphoethanolamine => CDP-Ethanolamine + Pyrophosphate; enzyme: Ethanolamine-phosphate cytidylyltransferase (Pcyt2); EC 2.7.7.14
7. DG(14:0/22:0/0:0) + CDP-Ethanolamine => Cytidine monophosphate + PE(14:0/22:0); enzyme: Cholinephosphotransferase 1 (Chpt1)

Linked pathways
Phosphatidylcholine Biosynthesis via PC(14:0/22:0)

Proteins
Phosphatidylserine decarboxylase proenzyme, mitochondrial (Pisd, D3ZAW2); Phosphatidylserine synthase 1 (Ptdss1, Q5PQL5); Ethanolamine-phosphate cytidylyltransferase (Pcyt2, O88637); Choline kinase alpha (Chka, Q01134); Cholinephosphotransferase 1 (Chpt1, Q66H21)

Metabolites
Adenosine diphosphate; Adenosine triphosphate; CDP-Ethanolamine; Carbon dioxide; Choline; Cytidine monophosphate; Cytidine triphosphate; DG(14:0/22:0/0:0); Ethanolamine; Hydrogen Ion; L-Serine; O-Phosphoethanolamine; PC(14:0/22:0); PE(14:0/22:0); PS(14:0/22:0); Pyrophosphate

References
PMID 15057822, PMID 15632090, PMID 22673903, PMID 15489334, PMID 6862014, PMID 2618245